One subsystem of GCF_040093915.1 (pascalaldo/bigg_models_data), a genome-scale metabolic model of an organism or community that the file does not name: 13 reactions.
The model file names no subsystems; reactions are grouped by the subsystem or pathway that their identifiers have in BiGG, VMH, KEGG or MetaCyc, so a group may be only a fragment of its pathway.

reaction | equation | compartment | EC | gene rule | PMID
Co transport via diffusion (extracellular to periplasm) | Carbon monoxide [extracellular space] <=> Carbon monoxide [periplasm] | several | - | none (spontaneous) | -
Boundary reactions, extracellular space, both ways: (2R,4S)-2-methyl-2,3,3,4-tetrahydroxytetrahydrofuran; Beta alanylL alanine; Beta alanyl beta alanine; Beta alanylL glycine; Beta alanylL leucine; Beta Alaninamide; L-Carnosine; Guanine.
Boundary reactions, periplasm, both ways: Flavin adenine dinucleotide oxidized; FMN C17H19N4O9P; 3 Hydroxy 4Z decenic acid; (R)-3-Hydroxybutanoate.

Subsystem: Transport, Outer Membrane